SRR9220386.asm1 (Gibbons-Lab/2021_microbiome_course_data): Transport, Outer Membrane
Organism: an organism or community that the file does not name
11 reactions.
The model file names no subsystems; reactions are grouped by the subsystem or pathway that their identifiers have in BiGG, VMH, KEGG or MetaCyc, so a group may be only a fragment of its pathway.

1. 1,4-alpha-D-glucan transport via diffusion (extracellular to periplasm) irreversible (14GLUCANtexi), EC 2.4.1.161
   1,4-alpha-D-glucan [extracellular space] => 1,4-alpha-D-glucan [periplasm]
   MetaNetX MNXR94694

2. D amino valeric acid transport via diffusion  extracellular to periplasm (5APTNtex)
   5-Aminopentanoate [extracellular space] <=> 5-Aminopentanoate [periplasm]

3. Cellulose export system (CELLex)
   Cellulose (n=4 repeating units) [periplasm] => Cellulose (n=4 repeating units) [extracellular space]

4. Ferric-dicitrate transport via ton system (extracellular) (FE3DCITtonex)
   Fe(III)dicitrate [extracellular space] + H+ [periplasm] => Fe(III)dicitrate [periplasm] + H+ [cytosol]
   MetaNetX MNXR99509

5. Fe-enterobactin transport via ton system (extracellular) (FEENTERtonex)
   Fe-enterobactin [extracellular space] + H+ [periplasm] => Fe-enterobactin [periplasm] + H+ [cytosol]
   MetaNetX MNXR99549

6. Hexadecanoate transport via facilitated irreversible diffusion (extracellular to periplasm) (HDCAtexi)
   Hexadecanoate (n-C16:0) [extracellular space] => Hexadecanoate (n-C16:0) [periplasm]
   Rhea 45256, 45257; MetaNetX MNXR99101

7. MaltoseMaltotriose transport via diffusion (extracellular to periplasm) irreversible (MALTtexi)
   Maltose [extracellular space] => Maltose [periplasm]
   Rhea 33171, 33172; MetaNetX MNXR101364

8. Octadecanoate transport via facilitated irreversible diffusion (extracellular to periplasm) (OCDCAtexi)
   Octadecanoate (n-C18:0) [extracellular space] => Octadecanoate (n-C18:0) [periplasm]
   Rhea 39807, 39808; MetaNetX MNXR99109

9. Octadecenoate (n-C18:1) transport via facilitated irreversible diffusion (extracellular to periplasm) (OCDCEAtexi)
   Octadecenoate (n-C18:1) [extracellular space] => Octadecenoate (n-C18:1) [periplasm]
   Rhea 33655, 33656; MetaNetX MNXR99110

10. Salmochelin S4 Fe III transport via ton system extracellular (SALCHS4FEtonex)
   H+ [periplasm] + Salmochelin-S4-Fe-III [extracellular space] => H+ [cytosol] + Salmochelin-S4-Fe-III [periplasm]
   MetaNetX MNXR104258

11. Tetradecanoate transport via facilitated irreversible diffusion (extracellular to periplasm) (TTDCAtexi)
   Tetradecanoate (n-C14:0) [extracellular space] => Tetradecanoate (n-C14:0) [periplasm]
   MetaNetX MNXR99092